One subsystem of KBase model GCF_000013425.1, a genome-scale metabolic model of Staphylococcus aureus subsp. aureus NCTC 8325: 23 reactions and 28 genes.
The model file names no subsystems; reactions are grouped by the subsystem or pathway that their identifiers have in BiGG, VMH, KEGG or MetaCyc, so a group may be only a fragment of its pathway.

1. ATP:oxaloacetate carboxy-lyase (transphosphorylating;phosphoenolpyruvate-forming), EC 4.1.1.49
   ATP + Oxaloacetate → ADP + CO2 + Phosphoenolpyruvate  (cytosol)
   Genes: SAOUHSC_01910

2. ATP:pyruvate 2-O-phosphotransferase, EC 2.7.1.40
   ATP + Pyruvate ⇌ ADP + Phosphoenolpyruvate + H+  (cytosol)
   Genes: SAOUHSC_01806

3. 2-phospho-D-glycerate hydro-lyase (phosphoenolpyruvate-forming), EC 4.2.1.11
   2-Phospho-D-glycerate ⇌ H2O + Phosphoenolpyruvate  (cytosol)
   Genes: eno [SAOUHSC_00799]

4. Salicin 6-phosphate glucohydrolase, EC 3.2.1.86
   H2O + Salicin-6P → beta-D-Glucose 6-phosphate + Saligenin  (cytosol)
   Genes: SAOUHSC_00236

5. beta-D-Glucose 6-phosphate ketol-isomerase, EC 5.3.1.9
   beta-D-Glucose 6-phosphate ⇌ D-fructose-6-phosphate  (cytosol)
   Genes: pgi [SAOUHSC_00900]

6. ATP:beta-D-glucose 6-phosphotransferase, EC 2.7.1.1, 2.7.1.2
   ATP + beta-D-Glucose ⇌ ADP + H+ + beta-D-Glucose 6-phosphate  (cytosol)
   Genes: SAOUHSC_01646

7. alpha-D-Glucose 6-phosphate ketol-isomerase, EC 5.1.3.15, 5.3.1.9
   D-glucose-6-phosphate ⇌ beta-D-Glucose 6-phosphate  (cytosol)
   Genes: pgi [SAOUHSC_00900]

8. (S)-Lactate:NAD+ oxidoreductase, EC 1.1.1.27
   NAD + L-Lactate ⇌ NADH + Pyruvate + H+  (cytosol)
   Genes: SAOUHSC_02922 and SAOUHSC_00206

9. pyruvate:thiamin diphosphate acetaldehydetransferase (decarboxylating), EC 1.2.4.1, 2.2.1.6, 4.1.1.1
   Pyruvate + TPP + H+ → CO2 + 2-Hydroxyethyl-ThPP  (cytosol)
   Genes: SAOUHSC_00153 or (SAOUHSC_02282 and SAOUHSC_02283) or SAOUHSC_02468 or (SAOUHSC_01040 and SAOUHSC_01041)

10. 2-(alpha-Hydroxyethyl)thiamine diphosphate:lipoamide, EC 1.2.4.1
   Lipoamide + 2-Hydroxyethyl-ThPP ⇌ TPP + S-Acetyldihydrolipoamide  (cytosol)
   Genes: SAOUHSC_01040 and SAOUHSC_01041

11. rxn00544, EC 4.1.1.1
   TPP + Acetaldehyde ⇌ 2-Hydroxyethyl-ThPP  (cytosol)
   Genes: SAOUHSC_00153

12. acetyl-CoA:enzyme N6-(dihydrolipoyl)lysine S-acetyltransferase, EC 2.3.1.12
   Acetyl-CoA + Dihydrolipoamide ⇌ CoA + S-Acetyldihydrolipoamide  (cytosol)
   Genes: SAOUHSC_01042

13. Arbutin 6-phosphate glucohydrolase, EC 3.2.1.86
   H2O + Arbutin-6P → Quinol + beta-D-Glucose 6-phosphate  (cytosol)
   Genes: SAOUHSC_00236

14. 2-Phospho-D-glycerate 2,3-phosphomutase, EC 5.4.2.1, 5.4.2.11, 5.4.2.12
   2-Phospho-D-glycerate ⇌ 3-Phosphoglycerate  (cytosol)
   Genes: gpmA [SAOUHSC_02703] or SAOUHSC_00798

15. ATP:3-phospho-D-glycerate 1-phosphotransferase, EC 2.7.2.3
   ATP + 3-Phosphoglycerate ⇌ ADP + 1,3-Bisphospho-D-glycerate  (cytosol)
   Genes: pgk [SAOUHSC_00796]

16. D-Glyceraldehyde-3-phosphate:NAD+ oxidoreductase(phosphorylating), EC 1.2.1.12, 1.2.1.59
   NAD + Phosphate + Glyceraldehyde3-phosphate ⇌ NADH + H+ + 1,3-Bisphospho-D-glycerate  (cytosol)
   Genes: SAOUHSC_00795

17. 3-Phospho-D-glyceroyl phosphate phosphohydrolase, EC 3.6.1.7
   H2O + 1,3-Bisphospho-D-glycerate → Phosphate + H+ + 3-Phosphoglycerate  (cytosol)
   Genes: SAOUHSC_01406

18. D-Glyceraldehyde-3-phosphate:NADP+ oxidoreductase(phosphorylating), EC 1.2.1.13, 1.2.1.59
   NADPH + H+ + 1,3-Bisphospho-D-glycerate → NADP + Phosphate + Glyceraldehyde3-phosphate  (cytosol)
   Genes: SAOUHSC_01794

19. D-glyceraldehyde-3-phosphate aldose-ketose-isomerase, EC 5.3.1.1
   Glyceraldehyde3-phosphate ⇌ Glycerone-phosphate  (cytosol)
   Genes: tpiA [SAOUHSC_00797]

20. Ethanol:NAD+ oxidoreductase, EC 1.1.1.1, 1.1.1.71
   NAD + Ethanol ⇌ NADH + H+ + Acetaldehyde  (cytosol)
   Genes: SAOUHSC_00608 and SAOUHSC_00113

21. Acetaldehyde:NAD+ oxidoreductase, EC 1.2.1.3, 1.2.1.5
   H2O + NAD + Acetaldehyde → NADH + Acetate + 2 H+  (cytosol)
   Genes: SAOUHSC_02142 and SAOUHSC_02363

22. Acetate:CoA ligase (AMP-forming), EC 6.2.1.1
   ATP + CoA + Acetate ⇌ PPi + AMP + Acetyl-CoA + H+  (cytosol)
   Genes: SAOUHSC_01846

23. D-glucose 1-epimerase, EC 5.1.3.3
   D-Glucose ⇌ beta-D-Glucose  (cytosol)
   Genes: SAOUHSC_02614

Genes: SAOUHSC_01910, SAOUHSC_01040, SAOUHSC_01041, SAOUHSC_00153, SAOUHSC_01806, SAOUHSC_00236, SAOUHSC_00795, SAOUHSC_02142, SAOUHSC_02363, pgi, SAOUHSC_02922, SAOUHSC_00206, tpiA, SAOUHSC_01042, SAOUHSC_01646, pgk, gpmA, SAOUHSC_00798, SAOUHSC_01406, SAOUHSC_00608, SAOUHSC_00113, SAOUHSC_02282, SAOUHSC_02283, SAOUHSC_02468, eno, SAOUHSC_01846, SAOUHSC_01794, SAOUHSC_02614

Subsystem: Glycolysis / Gluconeogenesis